modelKMX_Glucoseoxidase (edkerk/pcSecYeastSpecies): Reactions with no subsystem (part 19 of 106)
Organism: an organism or community that the file does not name
17130 reactions and 738 genes.

3745. r_KLMA_10655_subunit_degradation
   2037 ATP + 2037 H2O + KLMA 10655 subunit -> 2037 H+ + 2037 ADP + 2037 phosphate + 101 L-glycine + 124 L-serine + 89 L-glutamate + 62 L-glutamine + 79 L-aspartate + 107 L-alanine + 57 L-asparagine + 78 L-arginine + 95 L-threonine + 34 L-cysteine + 25 L-tryptophan + 48 L-methionine + 138 L-leucine + 96 L-valine + 79 L-isoleucine + 92 L-lysine + 66 L-proline + 38 L-histidine + 89 L-phenylalanine + 71 L-tyrosine  (cytoplasm)

3746. KLMA_10655_cycle_accumulation
   KLMA_10655_misf -> KLMA_10655_misf2  (endoplasmic reticulum)

3747. KLMA_10655 Mature
   KLMA_10655[Golgi] -> KLMA 10655 mature[Golgi]  (Golgi)

3748. KLMA 10656 M9 ERAD2B
   KLMA_10656_M9_misf -> KLMA_10656_M9_misf_G1  (endoplasmic reticulum)

3749. KLMA 10656 M9 GPImisfoldII
   KLMA_10656_M9_misf_G3 -> KLMA_10656_M9_misf_G4  (endoplasmic reticulum)

3750. KLMA_10656_M9_Survaliancecplx formation of misfoled protein_Yos9p_Hrd3p_Hrd1p_Usa1p_Der1p
   KLMA_10656_M9_misf_G4 -> KLMA_10656_M9_misf_G5  (endoplasmic reticulum)

3751. KLMA_10656_degradation_misfolding_c
   KLMA 10656 misfolding -> KLMA 10656 subunit  (cytoplasm)

3752. r_KLMA_10656_subunit_degradation
   1493 ATP + 1493 H2O + KLMA 10656 subunit -> 1493 H+ + 1493 ADP + 1493 phosphate + 59 L-glycine + 97 L-serine + 57 L-glutamate + 36 L-glutamine + 73 L-aspartate + 69 L-alanine + 55 L-asparagine + 50 L-arginine + 69 L-threonine + 20 L-cysteine + 17 L-tryptophan + 29 L-methionine + 106 L-leucine + 71 L-valine + 82 L-isoleucine + 77 L-lysine + 61 L-proline + 25 L-histidine + 53 L-phenylalanine + 44 L-tyrosine  (cytoplasm)

3753. KLMA 10656 M9 cycle accumulation
   KLMA_10656_M9_misf -> KLMA_10656_M9_misf2  (endoplasmic reticulum)

3754. KLMA 10656 M8 GLNG Golgi N linked glycosylation I sec Och1p complex
   9 GDP-alpha-D-mannose[Golgi] + KLMA 10656 M8[Golgi] -> 9 GDP[Golgi] + KLMA 10656 M8 GNG G1[Golgi]  (Golgi)

3755. KLMA 10656 M8 GLNG Golgi N linked glycosylation II sec MPOLI complex
   9 GDP-alpha-D-mannose[Golgi] + KLMA 10656 M8 GNG G1[Golgi] -> 9 GDP[Golgi] + KLMA 10656 M8 GNG G2[Golgi]  (Golgi)

3756. KLMA 10656 M8 GLNG Golgi N linked glycosylation III sec MPoLII complex
   70.2 GDP-alpha-D-mannose[Golgi] + KLMA 10656 M8 GNG G2[Golgi] -> 70.2 GDP[Golgi] + KLMA 10656 M8 GNG G3[Golgi]  (Golgi)

3757. KLMA 10656 M8 GLNG Golgi N linked glycosylation II sec Mnn1p Mnn2p Mnn5p complex
   9 GDP-alpha-D-mannose[Golgi] + KLMA 10656 M8 GNG G3[Golgi] -> 9 GDP[Golgi] + KLMA 10656 M8 GNG G4[Golgi]  (Golgi)

3758. KLMA_10656_M8_GNG_G4 Mature
   KLMA 10656 M8 GNG G4[Golgi] -> KLMA 10656 M8 GNG G4 mature[Golgi]  (Golgi)

3759. KLMA 10658 OG M1 M9 ERAD2B
   KLMA_10658_OG_M1_M9_misf -> KLMA_10658_OG_M1_M9_misf_G1  (endoplasmic reticulum)

3760. KLMA 10658 OG M1 M9 GPImisfoldII
   KLMA_10658_OG_M1_M9_misf_G3 -> KLMA_10658_OG_M1_M9_misf_G4  (endoplasmic reticulum)

3761. KLMA_10658_OG_M1_M9_Survaliancecplx formation of misfoled protein_Yos9p_Hrd3p_Hrd1p_Usa1p_Der1p
   KLMA_10658_OG_M1_M9_misf_G4 -> KLMA_10658_OG_M1_M9_misf_G5  (endoplasmic reticulum)

3762. KLMA_10658_degradation_misfolding_c
   KLMA 10658 misfolding -> KLMA 10658 subunit  (cytoplasm)

3763. r_KLMA_10658_subunit_degradation
   1162 ATP + 1162 H2O + KLMA 10658 subunit -> 1162 H+ + 1162 ADP + 1162 phosphate + 43 L-glycine + 73 L-serine + 49 L-glutamate + 34 L-glutamine + 45 L-aspartate + 61 L-alanine + 45 L-asparagine + 45 L-arginine + 53 L-threonine + 14 L-cysteine + 15 L-tryptophan + 27 L-methionine + 83 L-leucine + 50 L-valine + 53 L-isoleucine + 52 L-lysine + 40 L-proline + 19 L-histidine + 49 L-phenylalanine + 45 L-tyrosine  (cytoplasm)

3764. KLMA 10658 OG M1 M9 cycle accumulation
   KLMA_10658_OG_M1_M9_misf -> KLMA_10658_OG_M1_M9_misf2  (endoplasmic reticulum)

3765. KLMA 10658 OG M1 M8 GLNG Golgi N linked glycosylation I sec Och1p complex
   GDP-alpha-D-mannose[Golgi] + KLMA 10658 OG M1 M8[Golgi] -> GDP[Golgi] + KLMA 10658 OG M1 M8 GNG G1[Golgi]  (Golgi)

3766. KLMA 10658 OG M1 M8 GLNG Golgi N linked glycosylation II sec MPOLI complex
   GDP-alpha-D-mannose[Golgi] + KLMA 10658 OG M1 M8 GNG G1[Golgi] -> GDP[Golgi] + KLMA 10658 OG M1 M8 GNG G2[Golgi]  (Golgi)

3767. KLMA 10658 OG M1 M8 GLNG Golgi N linked glycosylation III sec MPoLII complex
   7.8 GDP-alpha-D-mannose[Golgi] + KLMA 10658 OG M1 M8 GNG G2[Golgi] -> 7.8 GDP[Golgi] + KLMA 10658 OG M1 M8 GNG G3[Golgi]  (Golgi)

3768. KLMA 10658 OG M1 M8 GLNG Golgi N linked glycosylation II sec Mnn1p Mnn2p Mnn5p complex
   GDP-alpha-D-mannose[Golgi] + KLMA 10658 OG M1 M8 GNG G3[Golgi] -> GDP[Golgi] + KLMA 10658 OG M1 M8 GNG G4[Golgi]  (Golgi)

3769. KLMA 10658 OG M1 M8 GNG G4 GLOG Golgi O linked manosylation I sec Kre2p ktr1p ktr3p complex
   6 GDP-alpha-D-mannose[Golgi] + KLMA 10658 OG M1 M8 GNG G4[Golgi] -> 6 GDP[Golgi] + KLMA 10658 OG M1 M8 GNG G4 GOG G1[Golgi]  (Golgi)

3770. KLMA 10658 OG M1 M8 GNG G4 GLOG Golgi O linked manosylation II sec Mnn1p complex
   4 GDP-alpha-D-mannose[Golgi] + KLMA 10658 OG M1 M8 GNG G4 GOG G1[Golgi] -> 4 GDP[Golgi] + KLMA 10658 OG M1 M8 GNG G4 GOG G2[Golgi]  (Golgi)

3771. KLMA_10658_OG_M1_M8_GNG_G4_GOG_G2 Mature
   KLMA 10658 OG M1 M8 GNG G4 GOG G2[Golgi] -> KLMA 10658 OG M1 M8 GNG G4 GOG G2 mature[Golgi]  (Golgi)

3772. KLMA_10678_ERAD2B
   KLMA_10678_misf -> KLMA_10678_misf_G1  (endoplasmic reticulum)

3773. KLMA_10678_ER no real function3
   KLMA_10678_misf_G1 -> KLMA_10678_misf_G2  (endoplasmic reticulum)

3774. KLMA_10678_ER no real function4
   KLMA_10678_misf_G2 -> KLMA_10678_misf_G3  (endoplasmic reticulum)

3775. KLMA 10678 GPImisfoldII
   KLMA_10678_misf_G3 -> KLMA_10678_misf_G4  (endoplasmic reticulum)

3776. KLMA_10678_Survaliancecplx formation of misfoled protein_Yos9p_Hrd3p_Hrd1p_Usa1p_Der1p
   KLMA_10678_misf_G4 -> KLMA_10678_misf_G5  (endoplasmic reticulum)

3777. KLMA 10678 ERAD sec Dsk2p Rad23p Uba1p complex
   KLMA 10678 misf G6 -> KLMA 10678 misfolding  (cytoplasm)

3778. KLMA_10678_degradation_misfolding_c
   KLMA 10678 misfolding -> KLMA 10678 subunit  (cytoplasm)

3779. r_KLMA_10678_subunit_degradation
   1749 ATP + 1749 H2O + KLMA 10678 subunit -> 1749 H+ + 1749 ADP + 1749 phosphate + 67 L-glycine + 99 L-serine + 89 L-glutamate + 41 L-glutamine + 72 L-aspartate + 86 L-alanine + 72 L-asparagine + 63 L-arginine + 75 L-threonine + 12 L-cysteine + 14 L-tryptophan + 41 L-methionine + 152 L-leucine + 88 L-valine + 123 L-isoleucine + 81 L-lysine + 49 L-proline + 17 L-histidine + 60 L-phenylalanine + 46 L-tyrosine  (cytoplasm)

3780. KLMA_10678_cycle_accumulation
   KLMA_10678_misf -> KLMA_10678_misf2  (endoplasmic reticulum)

3781. KLMA_10678 Mature
   KLMA_10678[Golgi] -> KLMA 10678 mature[Golgi]  (Golgi)

3782. KLMA 10684 M9 ERAD2B
   KLMA_10684_M9_misf -> KLMA_10684_M9_misf_G1  (endoplasmic reticulum)

3783. KLMA 10684 M9 GPImisfoldII
   KLMA_10684_M9_misf_G3 -> KLMA_10684_M9_misf_G4  (endoplasmic reticulum)

3784. KLMA_10684_M9_Survaliancecplx formation of misfoled protein_Yos9p_Hrd3p_Hrd1p_Usa1p_Der1p
   KLMA_10684_M9_misf_G4 -> KLMA_10684_M9_misf_G5  (endoplasmic reticulum)

3785. KLMA_10684_degradation_misfolding_c
   KLMA 10684 misfolding -> KLMA 10684 subunit  (cytoplasm)

3786. r_KLMA_10684_subunit_degradation
   374 ATP + 374 H2O + KLMA 10684 subunit -> 374 H+ + 374 ADP + 374 phosphate + 16 L-glycine + 24 L-serine + 10 L-glutamate + 11 L-glutamine + 10 L-aspartate + 21 L-alanine + 9 L-asparagine + 14 L-arginine + 28 L-threonine + 4 L-cysteine + 5 L-tryptophan + 10 L-methionine + 33 L-leucine + 21 L-valine + 16 L-isoleucine + 6 L-lysine + 13 L-proline + 6 L-histidine + 16 L-phenylalanine + 16 L-tyrosine  (cytoplasm)

3787. KLMA 10684 M9 cycle accumulation
   KLMA_10684_M9_misf -> KLMA_10684_M9_misf2  (endoplasmic reticulum)

3788. KLMA 10684 M8 GLNG Golgi N linked glycosylation I sec Och1p complex
   3 GDP-alpha-D-mannose[Golgi] + KLMA 10684 M8[Golgi] -> 3 GDP[Golgi] + KLMA 10684 M8 GNG G1[Golgi]  (Golgi)

3789. KLMA 10684 M8 GLNG Golgi N linked glycosylation II sec MPOLI complex
   3 GDP-alpha-D-mannose[Golgi] + KLMA 10684 M8 GNG G1[Golgi] -> 3 GDP[Golgi] + KLMA 10684 M8 GNG G2[Golgi]  (Golgi)

3790. KLMA 10684 M8 GLNG Golgi N linked glycosylation III sec MPoLII complex
   23.4 GDP-alpha-D-mannose[Golgi] + KLMA 10684 M8 GNG G2[Golgi] -> 23.4 GDP[Golgi] + KLMA 10684 M8 GNG G3[Golgi]  (Golgi)

3791. KLMA 10684 M8 GLNG Golgi N linked glycosylation II sec Mnn1p Mnn2p Mnn5p complex
   3 GDP-alpha-D-mannose[Golgi] + KLMA 10684 M8 GNG G3[Golgi] -> 3 GDP[Golgi] + KLMA 10684 M8 GNG G4[Golgi]  (Golgi)

3792. KLMA_10684_M8_GNG_G4 Mature
   KLMA 10684 M8 GNG G4[Golgi] -> KLMA 10684 M8 GNG G4 mature[Golgi]  (Golgi)

3793. KLMA 10689 GPI G6 M9 ERAD2B
   KLMA_10689_GPI_G6_M9_misf -> KLMA_10689_GPI_G6_M9_misf_G1  (endoplasmic reticulum)

3794. KLMA_10689_GPI_G6_M9_Survaliancecplx formation of misfoled protein_Yos9p_Hrd3p_Hrd1p_Usa1p_Der1p
   KLMA_10689_GPI_G6_M9_misf_G4 -> KLMA_10689_GPI_G6_M9_misf_G5  (endoplasmic reticulum)

3795. KLMA_10689_degradation_misfolding_c
   KLMA 10689 misfolding -> KLMA 10689 subunit  (cytoplasm)

3796. r_KLMA_10689_subunit_degradation
   369 ATP + 369 H2O + KLMA 10689 subunit -> 369 H+ + 369 ADP + 369 phosphate + 9 L-glycine + 24 L-serine + 30 L-glutamate + 23 L-glutamine + 14 L-aspartate + 14 L-alanine + 20 L-asparagine + 14 L-arginine + 17 L-threonine + 2 L-cysteine + L-tryptophan + 4 L-methionine + 32 L-leucine + 13 L-valine + 20 L-isoleucine + 19 L-lysine + 3 L-proline + 6 L-histidine + 14 L-phenylalanine + 6 L-tyrosine  (cytoplasm)

3797. KLMA 10689 GPI G6 M9 cycle accumulation
   KLMA_10689_GPI_G6_M9_misf -> KLMA_10689_GPI_G6_M9_misf2  (endoplasmic reticulum)

3798. KLMA 10689 GPI G6 M8 GLNG Golgi N linked glycosylation I sec Och1p complex
   GDP-alpha-D-mannose[Golgi] + KLMA 10689 GPI G6 M8[Golgi] -> GDP[Golgi] + KLMA 10689 GPI G6 M8 GNG G1[Golgi]  (Golgi)

3799. KLMA 10689 GPI G6 M8 GLNG Golgi N linked glycosylation II sec MPOLI complex
   GDP-alpha-D-mannose[Golgi] + KLMA 10689 GPI G6 M8 GNG G1[Golgi] -> GDP[Golgi] + KLMA 10689 GPI G6 M8 GNG G2[Golgi]  (Golgi)

3800. KLMA 10689 GPI G6 M8 GLNG Golgi N linked glycosylation III sec MPoLII complex
   7.8 GDP-alpha-D-mannose[Golgi] + KLMA 10689 GPI G6 M8 GNG G2[Golgi] -> 7.8 GDP[Golgi] + KLMA 10689 GPI G6 M8 GNG G3[Golgi]  (Golgi)

3801. KLMA 10689 GPI G6 M8 GLNG Golgi N linked glycosylation II sec Mnn1p Mnn2p Mnn5p complex
   GDP-alpha-D-mannose[Golgi] + KLMA 10689 GPI G6 M8 GNG G3[Golgi] -> GDP[Golgi] + KLMA 10689 GPI G6 M8 GNG G4[Golgi]  (Golgi)

3802. KLMA_10689_GPI_G6_M8_GNG_G4 Mature
   KLMA 10689 GPI G6 M8 GNG G4[Golgi] -> KLMA 10689 GPI G6 M8 GNG G4 mature[Golgi]  (Golgi)

3803. KLMA_10692 folding into m
   KLMA 10692 peptide -> KLMA 10692 folding  (mitochondrion)

3804. KLMA_10692 Misfolding
   KLMA 10692 folding -> KLMA 10692 misfolding  (mitochondrion)

3805. KLMA_10692 Misfolding
   KLMA 10692 misfolding -> KLMA 10692 subunit  (mitochondrion)

3806. KLMA_10695 folding into m
   KLMA 10695 peptide -> KLMA 10695 folding  (mitochondrion)

3807. KLMA_10695 Misfolding
   KLMA 10695 folding -> KLMA 10695 misfolding  (mitochondrion)

3808. KLMA_10695 Misfolding
   KLMA 10695 misfolding -> KLMA 10695 subunit  (mitochondrion)

3809. KLMA 10707 OG M1 ERAD2B
   KLMA_10707_OG_M1_misf -> KLMA_10707_OG_M1_misf_G1  (endoplasmic reticulum)

3810. KLMA_10707_OG_M1_ER no real function3
   KLMA_10707_OG_M1_misf_G1 -> KLMA_10707_OG_M1_misf_G2  (endoplasmic reticulum)

3811. KLMA_10707_OG_M1_ER no real function4
   KLMA_10707_OG_M1_misf_G2 -> KLMA_10707_OG_M1_misf_G3  (endoplasmic reticulum)

3812. KLMA 10707 OG M1 GPImisfoldII
   KLMA_10707_OG_M1_misf_G3 -> KLMA_10707_OG_M1_misf_G4  (endoplasmic reticulum)

3813. KLMA 10707 OG M1 sec Cue1p Ubc6p Ubc7p Hrd1p Hrd3p Der1p complex
   KLMA_10707_OG_M1_misf_G4 -> KLMA_10707_OG_M1_misf_G5  (endoplasmic reticulum)

3814. KLMA 10707 OG M1 ERADM2 sec Cue1p Ubc6p Ubc7p Doa10p complex
   KLMA_10707_OG_M1_misf_G4 -> KLMA_10707_OG_M1_misf_G5  (endoplasmic reticulum)

3815. KLMA_10707_degradation_misfolding_c
   KLMA 10707 misfolding -> KLMA 10707 subunit  (cytoplasm)

3816. r_KLMA_10707_subunit_degradation
   557 ATP + 557 H2O + KLMA 10707 subunit -> 557 H+ + 557 ADP + 557 phosphate + 27 L-glycine + 31 L-serine + 28 L-glutamate + 17 L-glutamine + 40 L-aspartate + 24 L-alanine + 20 L-asparagine + 24 L-arginine + 13 L-threonine + 2 L-cysteine + 12 L-tryptophan + 12 L-methionine + 38 L-leucine + 30 L-valine + 20 L-isoleucine + 20 L-lysine + 22 L-proline + 15 L-histidine + 19 L-phenylalanine + 16 L-tyrosine  (cytoplasm)

3817. KLMA 10707 OG M1 cycle accumulation
   KLMA_10707_OG_M1_misf -> KLMA_10707_OG_M1_misf2  (endoplasmic reticulum)

3818. KLMA 10707 OG M1 GLOG Golgi O linked manosylation I sec Kre2p ktr1p ktr3p complex
   3 GDP-alpha-D-mannose[Golgi] + KLMA 10707 OG M1[Golgi] -> 3 GDP[Golgi] + KLMA 10707 OG M1 GOG G1[Golgi]  (Golgi)

3819. KLMA 10707 OG M1 GLOG Golgi O linked manosylation II sec Mnn1p complex
   2 GDP-alpha-D-mannose[Golgi] + KLMA 10707 OG M1 GOG G1[Golgi] -> 2 GDP[Golgi] + KLMA 10707 OG M1 GOG G2[Golgi]  (Golgi)

3820. KLMA_10707_OG_M1_GOG_G2 Mature
   KLMA 10707 OG M1 GOG G2[Golgi] -> KLMA 10707 OG M1 GOG G2 mature[Golgi]  (Golgi)

3821. KLMA_10707_OG_M1_GOG_G2_mature_GLER3_final demand
   KLMA_10707_mature -> KLMA_10707_folding  (endoplasmic reticulum)

3822. KLMA 10710 M9 ERAD2B
   KLMA_10710_M9_misf -> KLMA_10710_M9_misf_G1  (endoplasmic reticulum)

3823. KLMA 10710 M9 GPImisfoldII
   KLMA_10710_M9_misf_G3 -> KLMA_10710_M9_misf_G4  (endoplasmic reticulum)

3824. KLMA 10710 M9 sec Cue1p Ubc6p Ubc7p Hrd1p Hrd3p Der1p complex
   KLMA_10710_M9_misf_G4 -> KLMA_10710_M9_misf_G5  (endoplasmic reticulum)

3825. KLMA 10710 M9 ERADM2 sec Cue1p Ubc6p Ubc7p Doa10p complex
   KLMA_10710_M9_misf_G4 -> KLMA_10710_M9_misf_G5  (endoplasmic reticulum)

3826. KLMA_10710_degradation_misfolding_c
   KLMA 10710 misfolding -> KLMA 10710 subunit  (cytoplasm)

3827. r_KLMA_10710_subunit_degradation
   1540 ATP + 1540 H2O + KLMA 10710 subunit -> 1540 H+ + 1540 ADP + 1540 phosphate + 72 L-glycine + 80 L-serine + 75 L-glutamate + 37 L-glutamine + 64 L-aspartate + 89 L-alanine + 38 L-asparagine + 44 L-arginine + 63 L-threonine + 15 L-cysteine + 13 L-tryptophan + 36 L-methionine + 131 L-leucine + 78 L-valine + 90 L-isoleucine + 76 L-lysine + 60 L-proline + 25 L-histidine + 66 L-phenylalanine + 34 L-tyrosine  (cytoplasm)

3828. KLMA 10710 M9 cycle accumulation
   KLMA_10710_M9_misf -> KLMA_10710_M9_misf2  (endoplasmic reticulum)

3829. KLMA 10710 M8 GLNG Golgi N linked glycosylation I sec Och1p complex
   5 GDP-alpha-D-mannose[Golgi] + KLMA 10710 M8[Golgi] -> 5 GDP[Golgi] + KLMA 10710 M8 GNG G1[Golgi]  (Golgi)

3830. KLMA 10710 M8 GLNG Golgi N linked glycosylation II sec MPOLI complex
   5 GDP-alpha-D-mannose[Golgi] + KLMA 10710 M8 GNG G1[Golgi] -> 5 GDP[Golgi] + KLMA 10710 M8 GNG G2[Golgi]  (Golgi)

3831. KLMA 10710 M8 GLNG Golgi N linked glycosylation III sec MPoLII complex
   39 GDP-alpha-D-mannose[Golgi] + KLMA 10710 M8 GNG G2[Golgi] -> 39 GDP[Golgi] + KLMA 10710 M8 GNG G3[Golgi]  (Golgi)

3832. KLMA 10710 M8 GLNG Golgi N linked glycosylation II sec Mnn1p Mnn2p Mnn5p complex
   5 GDP-alpha-D-mannose[Golgi] + KLMA 10710 M8 GNG G3[Golgi] -> 5 GDP[Golgi] + KLMA 10710 M8 GNG G4[Golgi]  (Golgi)

3833. KLMA_10710_M8_GNG_G4 Mature
   KLMA 10710 M8 GNG G4[Golgi] -> KLMA 10710 M8 GNG G4 mature[Golgi]  (Golgi)

3834. KLMA_10710_M8_GNG_G4_mature_GLER3_final demand
   KLMA_10710_mature -> KLMA_10710_folding  (endoplasmic reticulum)

3835. KLMA_10712 folding into m
   KLMA 10712 peptide -> KLMA 10712 folding  (mitochondrion)

3836. KLMA_10712 Misfolding
   KLMA 10712 folding -> KLMA 10712 misfolding  (mitochondrion)

3837. KLMA_10712 Misfolding
   KLMA 10712 misfolding -> KLMA 10712 subunit  (mitochondrion)

3838. KLMA_10717_ERAD2B
   KLMA_10717_misf -> KLMA_10717_misf_G1  (endoplasmic reticulum)

3839. KLMA_10717_ER no real function3
   KLMA_10717_misf_G1 -> KLMA_10717_misf_G2  (endoplasmic reticulum)

3840. KLMA_10717_ER no real function4
   KLMA_10717_misf_G2 -> KLMA_10717_misf_G3  (endoplasmic reticulum)

3841. KLMA 10717 GPImisfoldII
   KLMA_10717_misf_G3 -> KLMA_10717_misf_G4  (endoplasmic reticulum)

3842. KLMA_10717_Survaliancecplx formation of misfoled protein_Yos9p_Hrd3p_Hrd1p_Usa1p_Der1p
   KLMA_10717_misf_G4 -> KLMA_10717_misf_G5  (endoplasmic reticulum)

3843. KLMA 10717 ERAD sec Dsk2p Rad23p Uba1p complex
   KLMA 10717 misf G6 -> KLMA 10717 misfolding  (cytoplasm)

3844. KLMA_10717_degradation_misfolding_c
   KLMA 10717 misfolding -> KLMA 10717 subunit  (cytoplasm)

3845. r_KLMA_10717_subunit_degradation
   180 ATP + 180 H2O + KLMA 10717 subunit -> 180 H+ + 180 ADP + 180 phosphate + 20 L-glycine + 7 L-serine + L-glutamate + 6 L-glutamine + 3 L-aspartate + 16 L-alanine + 2 L-asparagine + 4 L-arginine + 7 L-threonine + 4 L-cysteine + 3 L-methionine + 20 L-leucine + 15 L-valine + 14 L-isoleucine + 3 L-lysine + 3 L-proline + 7 L-phenylalanine + 5 L-tyrosine  (cytoplasm)

3846. KLMA_10717_cycle_accumulation
   KLMA_10717_misf -> KLMA_10717_misf2  (endoplasmic reticulum)

3847. KLMA_10717 Mature
   KLMA_10717[Golgi] -> KLMA 10717 mature[Golgi]  (Golgi)

3848. KLMA_10739_ERAD2B
   KLMA_10739_misf -> KLMA_10739_misf_G1  (endoplasmic reticulum)

3849. KLMA_10739_ER no real function3
   KLMA_10739_misf_G1 -> KLMA_10739_misf_G2  (endoplasmic reticulum)

3850. KLMA_10739_ER no real function4
   KLMA_10739_misf_G2 -> KLMA_10739_misf_G3  (endoplasmic reticulum)

3851. KLMA 10739 GPImisfoldII
   KLMA_10739_misf_G3 -> KLMA_10739_misf_G4  (endoplasmic reticulum)

3852. KLMA_10739_Survaliancecplx formation of misfoled protein_Yos9p_Hrd3p_Hrd1p_Usa1p_Der1p
   KLMA_10739_misf_G4 -> KLMA_10739_misf_G5  (endoplasmic reticulum)

3853. KLMA 10739 ERAD sec Dsk2p Rad23p Uba1p complex
   KLMA 10739 misf G6 -> KLMA 10739 misfolding  (cytoplasm)

3854. KLMA_10739_degradation_misfolding_c
   KLMA 10739 misfolding -> KLMA 10739 subunit  (cytoplasm)

3855. r_KLMA_10739_subunit_degradation
   531 ATP + 531 H2O + KLMA 10739 subunit -> 531 H+ + 531 ADP + 531 phosphate + 21 L-glycine + 26 L-serine + 29 L-glutamate + 11 L-glutamine + 24 L-aspartate + 27 L-alanine + 19 L-asparagine + 18 L-arginine + 19 L-threonine + 8 L-cysteine + 12 L-tryptophan + 12 L-methionine + 24 L-leucine + 27 L-valine + 17 L-isoleucine + 27 L-lysine + 25 L-proline + 10 L-histidine + 31 L-phenylalanine + 23 L-tyrosine  (cytoplasm)

3856. KLMA_10739_cycle_accumulation
   KLMA_10739_misf -> KLMA_10739_misf2  (endoplasmic reticulum)

3857. KLMA_10739 Mature
   KLMA_10739[Golgi] -> KLMA 10739 mature[Golgi]  (Golgi)

3858. KLMA 10739 mature transportFromGolgiToOthercompartment
   KLMA 10739 mature[Golgi] -> KLMA 10739 folding[Golgi]  (Golgi)

3859. KLMA_10741 folding into n
   KLMA 10741 peptide -> KLMA 10741 folding  (nucleus)

3860. KLMA_10741 Misfolding
   KLMA 10741 folding -> KLMA 10741 misfolding  (nucleus)

3861. KLMA_10741 Misfolding
   KLMA 10741 misfolding -> KLMA 10741 subunit  (nucleus)

3862. KLMA 10762 M9 ERAD2B
   KLMA_10762_M9_misf -> KLMA_10762_M9_misf_G1  (endoplasmic reticulum)

3863. KLMA 10762 M9 GPImisfoldII
   KLMA_10762_M9_misf_G3 -> KLMA_10762_M9_misf_G4  (endoplasmic reticulum)

3864. KLMA_10762_M9_Survaliancecplx formation of misfoled protein_Yos9p_Hrd3p_Hrd1p_Usa1p_Der1p
   KLMA_10762_M9_misf_G4 -> KLMA_10762_M9_misf_G5  (endoplasmic reticulum)

3865. KLMA_10762_degradation_misfolding_c
   KLMA 10762 misfolding -> KLMA 10762 subunit  (cytoplasm)

3866. r_KLMA_10762_subunit_degradation
   326 ATP + 326 H2O + KLMA 10762 subunit -> 326 H+ + 326 ADP + 326 phosphate + 6 L-glycine + 27 L-serine + 5 L-glutamate + 8 L-glutamine + 5 L-aspartate + 8 L-alanine + 9 L-asparagine + 7 L-arginine + 19 L-threonine + 5 L-cysteine + 6 L-tryptophan + 6 L-methionine + 36 L-leucine + 14 L-valine + 30 L-isoleucine + 11 L-lysine + 12 L-proline + 9 L-histidine + 14 L-phenylalanine + 15 L-tyrosine  (cytoplasm)

3867. KLMA 10762 M9 cycle accumulation
   KLMA_10762_M9_misf -> KLMA_10762_M9_misf2  (endoplasmic reticulum)

3868. KLMA 10762 M8 GLNG Golgi N linked glycosylation I sec Och1p complex
   2 GDP-alpha-D-mannose[Golgi] + KLMA 10762 M8[Golgi] -> 2 GDP[Golgi] + KLMA 10762 M8 GNG G1[Golgi]  (Golgi)

3869. KLMA 10762 M8 GLNG Golgi N linked glycosylation II sec MPOLI complex
   2 GDP-alpha-D-mannose[Golgi] + KLMA 10762 M8 GNG G1[Golgi] -> 2 GDP[Golgi] + KLMA 10762 M8 GNG G2[Golgi]  (Golgi)

3870. KLMA 10762 M8 GLNG Golgi N linked glycosylation III sec MPoLII complex
   15.6 GDP-alpha-D-mannose[Golgi] + KLMA 10762 M8 GNG G2[Golgi] -> 15.6 GDP[Golgi] + KLMA 10762 M8 GNG G3[Golgi]  (Golgi)

3871. KLMA 10762 M8 GLNG Golgi N linked glycosylation II sec Mnn1p Mnn2p Mnn5p complex
   2 GDP-alpha-D-mannose[Golgi] + KLMA 10762 M8 GNG G3[Golgi] -> 2 GDP[Golgi] + KLMA 10762 M8 GNG G4[Golgi]  (Golgi)

3872. KLMA_10762_M8_GNG_G4 Mature
   KLMA 10762 M8 GNG G4[Golgi] -> KLMA 10762 M8 GNG G4 mature[Golgi]  (Golgi)

3873. KLMA_10772 folding into n
   KLMA 10772 peptide -> KLMA 10772 folding  (nucleus)

3874. KLMA_10772 Misfolding
   KLMA 10772 folding -> KLMA 10772 misfolding  (nucleus)

3875. KLMA_10772 Misfolding
   KLMA 10772 misfolding -> KLMA 10772 subunit  (nucleus)

3876. KLMA 10782 OG M1 ERAD2B
   KLMA_10782_OG_M1_misf -> KLMA_10782_OG_M1_misf_G1  (endoplasmic reticulum)

3877. KLMA_10782_OG_M1_ER no real function3
   KLMA_10782_OG_M1_misf_G1 -> KLMA_10782_OG_M1_misf_G2  (endoplasmic reticulum)

3878. KLMA_10782_OG_M1_ER no real function4
   KLMA_10782_OG_M1_misf_G2 -> KLMA_10782_OG_M1_misf_G3  (endoplasmic reticulum)

3879. KLMA 10782 OG M1 GPImisfoldII
   KLMA_10782_OG_M1_misf_G3 -> KLMA_10782_OG_M1_misf_G4  (endoplasmic reticulum)

3880. KLMA_10782_OG_M1_Survaliancecplx formation of misfoled protein_Yos9p_Hrd3p_Hrd1p_Usa1p_Der1p
   KLMA_10782_OG_M1_misf_G4 -> KLMA_10782_OG_M1_misf_G5  (endoplasmic reticulum)

3881. KLMA_10782_degradation_misfolding_c
   KLMA 10782 misfolding -> KLMA 10782 subunit  (cytoplasm)

3882. r_KLMA_10782_subunit_degradation
   384 ATP + 384 H2O + KLMA 10782 subunit -> 384 H+ + 384 ADP + 384 phosphate + 20 L-glycine + 20 L-serine + 16 L-glutamate + 8 L-glutamine + 8 L-aspartate + 14 L-alanine + 8 L-asparagine + 11 L-arginine + 18 L-threonine + 5 L-cysteine + 11 L-tryptophan + 7 L-methionine + 39 L-leucine + 13 L-valine + 26 L-isoleucine + 15 L-lysine + 9 L-proline + 7 L-histidine + 25 L-phenylalanine + 17 L-tyrosine  (cytoplasm)

3883. KLMA 10782 OG M1 cycle accumulation
   KLMA_10782_OG_M1_misf -> KLMA_10782_OG_M1_misf2  (endoplasmic reticulum)

3884. KLMA 10782 OG M1 GLOG Golgi O linked manosylation I sec Kre2p ktr1p ktr3p complex
   6 GDP-alpha-D-mannose[Golgi] + KLMA 10782 OG M1[Golgi] -> 6 GDP[Golgi] + KLMA 10782 OG M1 GOG G1[Golgi]  (Golgi)

3885. KLMA 10782 OG M1 GLOG Golgi O linked manosylation II sec Mnn1p complex
   4 GDP-alpha-D-mannose[Golgi] + KLMA 10782 OG M1 GOG G1[Golgi] -> 4 GDP[Golgi] + KLMA 10782 OG M1 GOG G2[Golgi]  (Golgi)

3886. KLMA_10782_OG_M1_GOG_G2 Mature
   KLMA 10782 OG M1 GOG G2[Golgi] -> KLMA 10782 OG M1 GOG G2 mature[Golgi]  (Golgi)

3887. KLMA_10787_DSB_PDI_II_PDI1_ERV2_Ero1p_complex Formation of folding complex with Kar2ATP and disulfide bond formation
   PDI-ox + KLMA_10787_Kar2ATPcplx -> PDI + KLMA_10787_DSB  (endoplasmic reticulum)

3888. KLMA 10787 DSB OG M1 M9 GPImisfoldII
   KLMA_10787_DSB_OG_M1_M9_misf_G3 -> KLMA_10787_DSB_OG_M1_M9_misf_G4  (endoplasmic reticulum)

3889. KLMA_10787_DSB_OG_M1_M9_Survaliancecplx formation of misfoled protein_Yos9p_Hrd3p_Hrd1p_Usa1p_Der1p
   KLMA_10787_DSB_OG_M1_M9_misf_G4 -> KLMA_10787_DSB_OG_M1_M9_misf_G5  (endoplasmic reticulum)

3890. KLMA_10787_degradation_misfolding_c
   KLMA 10787 misfolding -> KLMA 10787 subunit  (cytoplasm)

3891. r_KLMA_10787_subunit_degradation
   609 ATP + 609 H2O + KLMA 10787 subunit -> 609 H+ + 609 ADP + 609 phosphate + 46 L-glycine + 27 L-serine + 36 L-glutamate + 10 L-glutamine + 24 L-aspartate + 32 L-alanine + 25 L-asparagine + 15 L-arginine + 30 L-threonine + 5 L-cysteine + 4 L-tryptophan + 9 L-methionine + 32 L-leucine + 43 L-valine + 30 L-isoleucine + 41 L-lysine + 13 L-proline + 10 L-histidine + 18 L-phenylalanine + 20 L-tyrosine  (cytoplasm)

3892. KLMA 10787 DSB OG M1 M8 GLNG Golgi N linked glycosylation I sec Och1p complex
   4 GDP-alpha-D-mannose[Golgi] + KLMA 10787 DSB OG M1 M8[Golgi] -> 4 GDP[Golgi] + KLMA 10787 DSB OG M1 M8 GNG G1[Golgi]  (Golgi)

3893. KLMA 10787 DSB OG M1 M8 GLNG Golgi N linked glycosylation II sec MPOLI complex
   4 GDP-alpha-D-mannose[Golgi] + KLMA 10787 DSB OG M1 M8 GNG G1[Golgi] -> 4 GDP[Golgi] + KLMA 10787 DSB OG M1 M8 GNG G2[Golgi]  (Golgi)

3894. KLMA 10787 DSB OG M1 M8 GLNG Golgi N linked glycosylation III sec MPoLII complex
   31.2 GDP-alpha-D-mannose[Golgi] + KLMA 10787 DSB OG M1 M8 GNG G2[Golgi] -> 31.2 GDP[Golgi] + KLMA 10787 DSB OG M1 M8 GNG G3[Golgi]  (Golgi)

3895. KLMA 10787 DSB OG M1 M8 GLNG Golgi N linked glycosylation II sec Mnn1p Mnn2p Mnn5p complex
   4 GDP-alpha-D-mannose[Golgi] + KLMA 10787 DSB OG M1 M8 GNG G3[Golgi] -> 4 GDP[Golgi] + KLMA 10787 DSB OG M1 M8 GNG G4[Golgi]  (Golgi)

3896. KLMA 10787 DSB OG M1 M8 GNG G4 GLOG Golgi O linked manosylation I sec Kre2p ktr1p ktr3p complex
   6 GDP-alpha-D-mannose[Golgi] + KLMA 10787 DSB OG M1 M8 GNG G4[Golgi] -> 6 GDP[Golgi] + KLMA 10787 DSB OG M1 M8 GNG G4 GOG G1[Golgi]  (Golgi)

3897. KLMA 10787 DSB OG M1 M8 GNG G4 GLOG Golgi O linked manosylation II sec Mnn1p complex
   4 GDP-alpha-D-mannose[Golgi] + KLMA 10787 DSB OG M1 M8 GNG G4 GOG G1[Golgi] -> 4 GDP[Golgi] + KLMA 10787 DSB OG M1 M8 GNG G4 GOG G2[Golgi]  (Golgi)

3898. KLMA_10787_DSB_OG_M1_M8_GNG_G4_GOG_G2 Mature
   KLMA 10787 DSB OG M1 M8 GNG G4 GOG G2[Golgi] -> KLMA 10787 DSB OG M1 M8 GNG G4 GOG G2 mature[Golgi]  (Golgi)

3899. KLMA_10788_ERAD2B
   KLMA_10788_misf -> KLMA_10788_misf_G1  (endoplasmic reticulum)

3900. KLMA_10788_ER no real function3
   KLMA_10788_misf_G1 -> KLMA_10788_misf_G2  (endoplasmic reticulum)

3901. KLMA_10788_ER no real function4
   KLMA_10788_misf_G2 -> KLMA_10788_misf_G3  (endoplasmic reticulum)

3902. KLMA 10788 GPImisfoldII
   KLMA_10788_misf_G3 -> KLMA_10788_misf_G4  (endoplasmic reticulum)

3903. KLMA_10788_Survaliancecplx formation of misfoled protein_Yos9p_Hrd3p_Hrd1p_Usa1p_Der1p
   KLMA_10788_misf_G4 -> KLMA_10788_misf_G5  (endoplasmic reticulum)

3904. KLMA 10788 ERAD sec Dsk2p Rad23p Uba1p complex
   KLMA 10788 misf G6 -> KLMA 10788 misfolding  (cytoplasm)

3905. KLMA_10788_degradation_misfolding_c
   KLMA 10788 misfolding -> KLMA 10788 subunit  (cytoplasm)

3906. r_KLMA_10788_subunit_degradation
   557 ATP + 557 H2O + KLMA 10788 subunit -> 557 H+ + 557 ADP + 557 phosphate + 21 L-glycine + 28 L-serine + 13 L-glutamate + 13 L-glutamine + 11 L-aspartate + 27 L-alanine + 21 L-asparagine + 10 L-arginine + 28 L-threonine + 13 L-cysteine + 14 L-tryptophan + 16 L-methionine + 43 L-leucine + 26 L-valine + 49 L-isoleucine + 19 L-lysine + 15 L-proline + 6 L-histidine + 35 L-phenylalanine + 22 L-tyrosine  (cytoplasm)

3907. KLMA_10788_cycle_accumulation
   KLMA_10788_misf -> KLMA_10788_misf2  (endoplasmic reticulum)

3908. KLMA_10788 Mature
   KLMA_10788[Golgi] -> KLMA 10788 mature[Golgi]  (Golgi)

3909. KLMA_10789_ERAD2B
   KLMA_10789_misf -> KLMA_10789_misf_G1  (endoplasmic reticulum)

3910. KLMA_10789_ER no real function3
   KLMA_10789_misf_G1 -> KLMA_10789_misf_G2  (endoplasmic reticulum)

3911. KLMA_10789_ER no real function4
   KLMA_10789_misf_G2 -> KLMA_10789_misf_G3  (endoplasmic reticulum)

3912. KLMA 10789 GPImisfoldII
   KLMA_10789_misf_G3 -> KLMA_10789_misf_G4  (endoplasmic reticulum)

3913. KLMA_10789_Survaliancecplx formation of misfoled protein_Yos9p_Hrd3p_Hrd1p_Usa1p_Der1p
   KLMA_10789_misf_G4 -> KLMA_10789_misf_G5  (endoplasmic reticulum)

3914. KLMA 10789 ERAD sec Dsk2p Rad23p Uba1p complex
   KLMA 10789 misf G6 -> KLMA 10789 misfolding  (cytoplasm)

3915. KLMA_10789_degradation_misfolding_c
   KLMA 10789 misfolding -> KLMA 10789 subunit  (cytoplasm)

3916. r_KLMA_10789_subunit_degradation
   757 ATP + 757 H2O + KLMA 10789 subunit -> 757 H+ + 757 ADP + 757 phosphate + 44 L-glycine + 52 L-serine + 25 L-glutamate + 14 L-glutamine + 14 L-aspartate + 41 L-alanine + 28 L-asparagine + 18 L-arginine + 35 L-threonine + 13 L-cysteine + 11 L-tryptophan + 17 L-methionine + 61 L-leucine + 44 L-valine + 47 L-isoleucine + 30 L-lysine + 32 L-proline + 8 L-histidine + 35 L-phenylalanine + 15 L-tyrosine  (cytoplasm)

3917. KLMA_10789_cycle_accumulation
   KLMA_10789_misf -> KLMA_10789_misf2  (endoplasmic reticulum)

3918. KLMA_10789 Mature
   KLMA_10789[Golgi] -> KLMA 10789 mature[Golgi]  (Golgi)

3919. KLMA_10794 folding into mm
   KLMA_10794_peptide -> KLMA_10794_folding  (mitochondrial membrane)

3920. KLMA_10794 Misfolding
   KLMA_10794_folding -> KLMA_10794_misfolding  (mitochondrial membrane)

3921. KLMA_10794 Misfolding
   KLMA_10794_misfolding -> KLMA_10794_subunit  (mitochondrial membrane)

3922. KLMA_10797 folding into m
   KLMA 10797 peptide -> KLMA 10797 folding  (mitochondrion)

3923. KLMA_10797 Misfolding
   KLMA 10797 folding -> KLMA 10797 misfolding  (mitochondrion)

3924. KLMA_10797 Misfolding
   KLMA 10797 misfolding -> KLMA 10797 subunit  (mitochondrion)

3925. KLMA_10804 folding into m
   KLMA 10804 peptide -> KLMA 10804 folding  (mitochondrion)

3926. KLMA_10804 Misfolding
   KLMA 10804 folding -> KLMA 10804 misfolding  (mitochondrion)

3927. KLMA_10804 Misfolding
   KLMA 10804 misfolding -> KLMA 10804 subunit  (mitochondrion)

3928. KLMA_10807 folding into m
   KLMA 10807 peptide -> KLMA 10807 folding  (mitochondrion)

3929. KLMA_10807 Misfolding
   KLMA 10807 folding -> KLMA 10807 misfolding  (mitochondrion)

3930. KLMA_10807 Misfolding
   KLMA 10807 misfolding -> KLMA 10807 subunit  (mitochondrion)

3931. KLMA 10811 M9 ERAD2B
   KLMA_10811_M9_misf -> KLMA_10811_M9_misf_G1  (endoplasmic reticulum)

3932. KLMA 10811 M9 GPImisfoldII
   KLMA_10811_M9_misf_G3 -> KLMA_10811_M9_misf_G4  (endoplasmic reticulum)

3933. KLMA 10811 M9 sec Cue1p Ubc6p Ubc7p Hrd1p Hrd3p Der1p complex
   KLMA_10811_M9_misf_G4 -> KLMA_10811_M9_misf_G5  (endoplasmic reticulum)

3934. KLMA 10811 M9 ERADM2 sec Cue1p Ubc6p Ubc7p Doa10p complex
   KLMA_10811_M9_misf_G4 -> KLMA_10811_M9_misf_G5  (endoplasmic reticulum)

3935. KLMA_10811_degradation_misfolding_c
   KLMA 10811 misfolding -> KLMA 10811 subunit  (cytoplasm)

3936. r_KLMA_10811_subunit_degradation
   235 ATP + 235 H2O + KLMA 10811 subunit -> 235 H+ + 235 ADP + 235 phosphate + 3 L-glycine + 10 L-serine + 16 L-glutamate + 13 L-glutamine + 9 L-aspartate + 11 L-alanine + 8 L-asparagine + 12 L-arginine + 4 L-threonine + 3 L-cysteine + 2 L-tryptophan + 3 L-methionine + 22 L-leucine + 14 L-valine + 13 L-isoleucine + 17 L-lysine + 5 L-proline + 2 L-histidine + 4 L-phenylalanine + 11 L-tyrosine  (cytoplasm)

3937. KLMA 10811 M9 cycle accumulation
   KLMA_10811_M9_misf -> KLMA_10811_M9_misf2  (endoplasmic reticulum)

3938. KLMA 10811 M8 GLNG Golgi N linked glycosylation I sec Och1p complex
   3 GDP-alpha-D-mannose[Golgi] + KLMA 10811 M8[Golgi] -> 3 GDP[Golgi] + KLMA 10811 M8 GNG G1[Golgi]  (Golgi)

3939. KLMA 10811 M8 GLNG Golgi N linked glycosylation II sec MPOLI complex
   3 GDP-alpha-D-mannose[Golgi] + KLMA 10811 M8 GNG G1[Golgi] -> 3 GDP[Golgi] + KLMA 10811 M8 GNG G2[Golgi]  (Golgi)

3940. KLMA 10811 M8 GLNG Golgi N linked glycosylation III sec MPoLII complex
   23.4 GDP-alpha-D-mannose[Golgi] + KLMA 10811 M8 GNG G2[Golgi] -> 23.4 GDP[Golgi] + KLMA 10811 M8 GNG G3[Golgi]  (Golgi)

3941. KLMA 10811 M8 GLNG Golgi N linked glycosylation II sec Mnn1p Mnn2p Mnn5p complex
   3 GDP-alpha-D-mannose[Golgi] + KLMA 10811 M8 GNG G3[Golgi] -> 3 GDP[Golgi] + KLMA 10811 M8 GNG G4[Golgi]  (Golgi)

3942. KLMA_10811_M8_GNG_G4 Mature
   KLMA 10811 M8 GNG G4[Golgi] -> KLMA 10811 M8 GNG G4 mature[Golgi]  (Golgi)

3943. KLMA_10811_M8_GNG_G4_mature_GLER3_final demand
   KLMA_10811_mature -> KLMA_10811_folding  (endoplasmic reticulum)

3944. KLMA 10831 M9 ERAD2B
   KLMA_10831_M9_misf -> KLMA_10831_M9_misf_G1  (endoplasmic reticulum)

3945. KLMA 10831 M9 GPImisfoldII
   KLMA_10831_M9_misf_G3 -> KLMA_10831_M9_misf_G4  (endoplasmic reticulum)

3946. KLMA_10831_M9_Survaliancecplx formation of misfoled protein_Yos9p_Hrd3p_Hrd1p_Usa1p_Der1p
   KLMA_10831_M9_misf_G4 -> KLMA_10831_M9_misf_G5  (endoplasmic reticulum)

3947. KLMA_10831_degradation_misfolding_c
   KLMA 10831 misfolding -> KLMA 10831 subunit  (cytoplasm)

3948. r_KLMA_10831_subunit_degradation
   683 ATP + 683 H2O + KLMA 10831 subunit -> 683 H+ + 683 ADP + 683 phosphate + 23 L-glycine + 40 L-serine + 18 L-glutamate + 15 L-glutamine + 18 L-aspartate + 35 L-alanine + 29 L-asparagine + 17 L-arginine + 37 L-threonine + 7 L-cysteine + 12 L-tryptophan + 12 L-methionine + 55 L-leucine + 40 L-valine + 60 L-isoleucine + 31 L-lysine + 15 L-proline + 6 L-histidine + 32 L-phenylalanine + 25 L-tyrosine  (cytoplasm)

3949. KLMA 10831 M9 cycle accumulation
   KLMA_10831_M9_misf -> KLMA_10831_M9_misf2  (endoplasmic reticulum)

3950. KLMA 10831 M8 GLNG Golgi N linked glycosylation I sec Och1p complex
   5 GDP-alpha-D-mannose[Golgi] + KLMA 10831 M8[Golgi] -> 5 GDP[Golgi] + KLMA 10831 M8 GNG G1[Golgi]  (Golgi)

3951. KLMA 10831 M8 GLNG Golgi N linked glycosylation II sec MPOLI complex
   5 GDP-alpha-D-mannose[Golgi] + KLMA 10831 M8 GNG G1[Golgi] -> 5 GDP[Golgi] + KLMA 10831 M8 GNG G2[Golgi]  (Golgi)

3952. KLMA 10831 M8 GLNG Golgi N linked glycosylation III sec MPoLII complex
   39 GDP-alpha-D-mannose[Golgi] + KLMA 10831 M8 GNG G2[Golgi] -> 39 GDP[Golgi] + KLMA 10831 M8 GNG G3[Golgi]  (Golgi)

3953. KLMA 10831 M8 GLNG Golgi N linked glycosylation II sec Mnn1p Mnn2p Mnn5p complex
   5 GDP-alpha-D-mannose[Golgi] + KLMA 10831 M8 GNG G3[Golgi] -> 5 GDP[Golgi] + KLMA 10831 M8 GNG G4[Golgi]  (Golgi)

3954. KLMA_10831_M8_GNG_G4 Mature
   KLMA 10831 M8 GNG G4[Golgi] -> KLMA 10831 M8 GNG G4 mature[Golgi]  (Golgi)

3955. KLMA_10834_DSB_PDI_II_PDI1_ERV2_Ero1p_complex Formation of folding complex with Kar2ATP and disulfide bond formation
   PDI-ox + KLMA_10834_Kar2ATPcplx -> PDI + KLMA_10834_DSB  (endoplasmic reticulum)

3956. KLMA 10834 DSB M9 GPImisfoldII
   KLMA_10834_DSB_M9_misf_G3 -> KLMA_10834_DSB_M9_misf_G4  (endoplasmic reticulum)

3957. KLMA_10834_DSB_M9_Survaliancecplx formation of misfoled protein_Yos9p_Hrd3p_Hrd1p_Usa1p_Der1p
   KLMA_10834_DSB_M9_misf_G4 -> KLMA_10834_DSB_M9_misf_G5  (endoplasmic reticulum)

3958. KLMA_10834_degradation_misfolding_c
   KLMA 10834 misfolding -> KLMA 10834 subunit  (cytoplasm)

3959. r_KLMA_10834_subunit_degradation
   591 ATP + 591 H2O + KLMA 10834 subunit -> 591 H+ + 591 ADP + 591 phosphate + 25 L-glycine + 51 L-serine + 34 L-glutamate + 17 L-glutamine + 21 L-aspartate + 26 L-alanine + 40 L-asparagine + 9 L-arginine + 24 L-threonine + 8 L-cysteine + 5 L-tryptophan + 6 L-methionine + 45 L-leucine + 20 L-valine + 15 L-isoleucine + 27 L-lysine + 15 L-proline + 12 L-histidine + 26 L-phenylalanine + 30 L-tyrosine  (cytoplasm)

3960. KLMA 10834 DSB M8 GLNG Golgi N linked glycosylation I sec Och1p complex
   5 GDP-alpha-D-mannose[Golgi] + KLMA 10834 DSB M8[Golgi] -> 5 GDP[Golgi] + KLMA 10834 DSB M8 GNG G1[Golgi]  (Golgi)

3961. KLMA 10834 DSB M8 GLNG Golgi N linked glycosylation II sec MPOLI complex
   5 GDP-alpha-D-mannose[Golgi] + KLMA 10834 DSB M8 GNG G1[Golgi] -> 5 GDP[Golgi] + KLMA 10834 DSB M8 GNG G2[Golgi]  (Golgi)

3962. KLMA 10834 DSB M8 GLNG Golgi N linked glycosylation III sec MPoLII complex
   39 GDP-alpha-D-mannose[Golgi] + KLMA 10834 DSB M8 GNG G2[Golgi] -> 39 GDP[Golgi] + KLMA 10834 DSB M8 GNG G3[Golgi]  (Golgi)

3963. KLMA 10834 DSB M8 GLNG Golgi N linked glycosylation II sec Mnn1p Mnn2p Mnn5p complex
   5 GDP-alpha-D-mannose[Golgi] + KLMA 10834 DSB M8 GNG G3[Golgi] -> 5 GDP[Golgi] + KLMA 10834 DSB M8 GNG G4[Golgi]  (Golgi)

3964. KLMA_10834_DSB_M8_GNG_G4 Mature
   KLMA 10834 DSB M8 GNG G4[Golgi] -> KLMA 10834 DSB M8 GNG G4 mature[Golgi]  (Golgi)

3965. KLMA_10836_ERAD2B
   KLMA_10836_misf -> KLMA_10836_misf_G1  (endoplasmic reticulum)

3966. KLMA_10836_ER no real function3
   KLMA_10836_misf_G1 -> KLMA_10836_misf_G2  (endoplasmic reticulum)

3967. KLMA_10836_ER no real function4
   KLMA_10836_misf_G2 -> KLMA_10836_misf_G3  (endoplasmic reticulum)

3968. KLMA 10836 GPImisfoldII
   KLMA_10836_misf_G3 -> KLMA_10836_misf_G4  (endoplasmic reticulum)

3969. KLMA_10836_Survaliancecplx formation of misfoled protein_Yos9p_Hrd3p_Hrd1p_Usa1p_Der1p
   KLMA_10836_misf_G4 -> KLMA_10836_misf_G5  (endoplasmic reticulum)

3970. KLMA 10836 ERAD sec Dsk2p Rad23p Uba1p complex
   KLMA 10836 misf G6 -> KLMA 10836 misfolding  (cytoplasm)

3971. KLMA_10836_degradation_misfolding_c
   KLMA 10836 misfolding -> KLMA 10836 subunit  (cytoplasm)

3972. r_KLMA_10836_subunit_degradation
   674 ATP + 674 H2O + KLMA 10836 subunit -> 674 H+ + 674 ADP + 674 phosphate + 49 L-glycine + 45 L-serine + 19 L-glutamate + 7 L-glutamine + 13 L-aspartate + 50 L-alanine + 25 L-asparagine + 16 L-arginine + 30 L-threonine + 13 L-cysteine + 15 L-tryptophan + 19 L-methionine + 46 L-leucine + 38 L-valine + 34 L-isoleucine + 16 L-lysine + 16 L-proline + 8 L-histidine + 37 L-phenylalanine + 24 L-tyrosine  (cytoplasm)

3973. KLMA_10836_cycle_accumulation
   KLMA_10836_misf -> KLMA_10836_misf2  (endoplasmic reticulum)

3974. KLMA_10836 Mature
   KLMA_10836[Golgi] -> KLMA 10836 mature[Golgi]  (Golgi)

3975. KLMA_20004_ERAD2B
   KLMA_20004_misf -> KLMA_20004_misf_G1  (endoplasmic reticulum)

3976. KLMA_20004_ER no real function3
   KLMA_20004_misf_G1 -> KLMA_20004_misf_G2  (endoplasmic reticulum)

3977. KLMA_20004_ER no real function4
   KLMA_20004_misf_G2 -> KLMA_20004_misf_G3  (endoplasmic reticulum)

3978. KLMA 20004 GPImisfoldII
   KLMA_20004_misf_G3 -> KLMA_20004_misf_G4  (endoplasmic reticulum)

3979. KLMA_20004_Survaliancecplx formation of misfoled protein_Yos9p_Hrd3p_Hrd1p_Usa1p_Der1p
   KLMA_20004_misf_G4 -> KLMA_20004_misf_G5  (endoplasmic reticulum)

3980. KLMA 20004 ERAD sec Dsk2p Rad23p Uba1p complex
   KLMA 20004 misf G6 -> KLMA 20004 misfolding  (cytoplasm)

3981. KLMA_20004_degradation_misfolding_c
   KLMA 20004 misfolding -> KLMA 20004 subunit  (cytoplasm)